One subsystem of reconB (resendislab/Modeling_Heterogeneity_Cancer_Metabolism_MICOM), a genome-scale metabolic model of Homo sapiens: 17 reactions and 11 genes.

1. formimidoyltransferase cyclodeaminase, EC 4.3.1.4
   2 H+ + 5-formimidoyltetrahydrofolate(2-) => ammonium + (6R)-5,10-methenyltetrahydrofolate  (cytoplasm)
   Genes: FTCD
   Evidence: PMID 14697341

2. methenyltetrahydrofolate cyclohydrolase, EC 3.5.4.9
   H2O + (6R)-5,10-methenyltetrahydrofolate <=> 10-formyltetrahydrofolate(2-) + H+  (cytoplasm)
   Genes: MTHFD1
   Evidence: PMID 2786332

3. formyltetrahydrofolate dehydrogenase, EC 1.5.1.6
   10-formyltetrahydrofolate(2-) + H2O + NADP(3-) => H+ + NADPH(4-) + CO2 + (6S)-5,6,7,8-tetrahydrofolate(2-)  (cytoplasm)
   Genes: ALDH1L2 or ALDH1L1
   Evidence: PMID 2733692

4. dihydrofolate reductase, EC 1.5.1.3
   H+ + NADPH(4-) + dihydrofolate(2-) <=> NADP(3-) + (6S)-5,6,7,8-tetrahydrofolate(2-)  (cytoplasm)
   Genes: DHFR
   Evidence: PMID 6504041

5. 5,10-methylenetetrahydrofolatereductase (NADPH), EC 1.5.1.20
   2 H+ + NADPH(4-) + (6R)-5,10-methylenetetrahydrofolate(2-) => NADP(3-) + 5-methyltetrahydrofolate(2-)  (cytoplasm)
   Genes: MTHFR
   Note: absorbed folate undergoes conversion to 5-methyl-THF within the enterocytes.

6. 5-methyltetrahydrofolate:NAD+ oxidoreductase One carbon pool by folate / Methane metabolism EC:1.5.1.20
   NAD(1-) + 5-methyltetrahydrofolate(2-) <=> 2 H+ + NADH(2-) + (6R)-5,10-methylenetetrahydrofolate(2-)  (cytoplasm)
   Genes: MTHFR
   Evidence: PMID 1119805, 2383427

7. methylenetetrahydrofolate dehydrogenase (NAD), EC 1.5.1.5
   NAD(1-) + (6R)-5,10-methylenetetrahydrofolate(2-) <=> NADH(2-) + (6R)-5,10-methenyltetrahydrofolate  (cytoplasm)
   Genes: MTHFD2L or MTHFD2
   Evidence: PMID 2786332

8. Dihydrofolate:NAD+ oxidoreductase Folate biosynthesis EC:1.5.1.3
   NAD(1-) + dihydrofolate(2-) <=> NADH(2-) + folic acid  (cytoplasm)
   Genes: DHFR
   Evidence: PMID 15153070, 1631094, 6882460

9. Gamma-glutamyl hydrolase (10FTHF5GLU), lysosomal
   10-formyltetrahydrofolate-[Glu](5) + 4 H2O => 10-formyltetrahydrofolate(2-) + 4 L-glutamate(1-)  (lysosome)
   Genes: GGH
   Evidence: PMID 11375437, 2867095, 9614206
   Note: REMOVES EITHER ONE OR TWO GLUTAMYL RESIDUES WITH A REACTION (WILL ONLY REPRESENT 1) - last step from 5-glutamyl to monoglutamyl is in one step IT

10. Gamma-glutamyl hydrolase (5THF), lysosomal
   4 H2O + pentaglutamyl folate (THF) => 4 L-glutamate(1-) + (6S)-5,6,7,8-tetrahydrofolate(2-)  (lysosome)
   Genes: GGH
   Evidence: PMID 11375437, 2867095, 9614206
   Note: REMOVES EITHER ONE OR TWO GLUTAMYL RESIDUES WITH A REACTION (WILL ONLY REPRESENT 1) - last step from 5-glutamyl to monoglutamyl is in one step IT

11. methylenetetrahydrofolate dehydrogenase (NAD), mitochondrial, EC 1.5.1.5
   NAD(1-) + (6R)-5,10-methylenetetrahydrofolate(2-) <=> NADH(2-) + (6R)-5,10-methenyltetrahydrofolate  (mitochondrion)
   Genes: MTHFD2
   Evidence: PMID 8218174

12. methenyltetrahydrifikate cyclohydrolase, mitochondrial, EC 3.5.4.9
   H2O + (6R)-5,10-methenyltetrahydrofolate <=> 10-formyltetrahydrofolate(2-) + H+  (mitochondrion)
   Genes: MTHFD1L or MTHFD2
   Evidence: PMID 12937168

13. folylpolyglutamate synthetase (10fthf), mitochondrial, EC 6.3.2.17
   10-formyltetrahydrofolate(2-) + 4 L-glutamate(1-) + ATP(4-) => 10-formyltetrahydrofolate-[Glu](5) + H+ + 3 H2O + ADP(3-) + phosphate  (mitochondrion)
   Genes: FPGS
   Evidence: PMID 10777604

14. methylenetetrahydrofolate dehydrogenase (NADP), mitochondrial, EC 1.5.1.5
   NADP(3-) + (6R)-5,10-methylenetetrahydrofolate(2-) <=> NADPH(4-) + (6R)-5,10-methenyltetrahydrofolate  (mitochondrion)
   Genes: MTHFD1L or MTHFD1 or MTHFD2
   Evidence: PMID 12937168, 8218174

15. 5,6,7,8-Tetrahydrofolate:NADP+ oxidoreductase One carbon pool by folate / Folate biosynthesis EC:1.5.1.3
   H+ + NADPH(4-) + dihydrofolate(2-) => NADP(3-) + (6S)-5,6,7,8-tetrahydrofolate(2-)  (mitochondrion)
   Evidence: PMID 15153070, 16171773, 1631094, 6882460, 962851

16. folylpolyglutamate synthetase, mitochondrial, EC 6.3.2.17
   4 L-glutamate(1-) + ATP(4-) + (6S)-5,6,7,8-tetrahydrofolate(2-) => H+ + 3 H2O + pentaglutamyl folate (THF) + ADP(3-) + phosphate  (mitochondrion)
   Genes: FPGS
   Evidence: PMID 10777604

17. Dihydrofolate:NADP+ oxidoreductase One carbon pool by folate / Folate biosynthesis EC:1.5.1.3
   NADPH(4-) + folic acid => NADP(3-) + dihydrofolate(2-)  (mitochondrion)
   Evidence: PMID 15153070, 16171773, 1631094, 4396284, 6882460, 962851

Subsystem: Folate metabolism